Naphthalene degradation in Lacticaseibacillus thailandensis DSM 22698 = JCM 13996
Subsystem of Lactobacillus thailandensis DSM 22698 = JCM 13996 (Tjmoutinho/Lactobacillus), a genome-scale metabolic model of Lacticaseibacillus thailandensis DSM 22698 = JCM 13996. It holds 7 reactions and 5 genes.
The model file names no subsystems; reactions are grouped by the subsystem or pathway that their identifiers have in BiGG, VMH, KEGG or MetaCyc, so a group may be only a fragment of its pathway.

reaction | equation | compartment | EC | gene rule | PMID
rxn04723_c: rxn04723 | H2O + NAD + 3-Methylsalicylaldehyde ⇌ NADH + 2 H+ + 3-Methylsalicylate | cytosol | 1.2.1.- | 1423810_._4_._peg_._1915 | -
rxn04736_c: (2-naphthyl)methanol:NAD+ oxidoreductase | NAD + (2-Naphthyl)methanol ⇌ NADH + H+ + 2-Naphthaldehyde | cytosol | 1.1.1.1 | 1423810_._4_._peg_._1433 or 1423810_._4_._peg_._1591 or 1423810_._4_._peg_._1592 or 1423810_._4_._peg_._1818 | -
rxn04737_c: rxn04737 | H2O + NAD + 2-Naphthaldehyde ⇌ NADH + 2 H+ + 2-Naphthoic acid | cytosol | 1.2.1.- | 1423810_._4_._peg_._1915 | -
rxn02107_c: salicylaldehyde:NAD+ oxidoreductase | H2O + NAD + Salicylaldehyde ⇌ NADH + 2 H+ + SALC | cytosol | 1.2.1.-, 1.2.1.65 | 1423810_._4_._peg_._1915 | -
rxn04726_c: 1-hydroxymethylnaphthalene:NAD+ oxidoreductase | NAD + 1-Naphthalenemethanol ⇌ NADH + H+ + 1-Naphthaldehyde | cytosol | 1.1.1.1 | 1423810_._4_._peg_._1433 or 1423810_._4_._peg_._1591 or 1423810_._4_._peg_._1592 or 1423810_._4_._peg_._1818 | -
rxn04727_c: rxn04727 | H2O + NAD + 1-Naphthaldehyde ⇌ NADH + 2 H+ + 1-Naphthoic acid | cytosol | 1.2.1.- | 1423810_._4_._peg_._1915 | -
rxn04744_c: rxn04744 | H2O + NAD + 4-Hydroxymethylsalicylaldehyde ⇌ NADH + 2 H+ + 4-Hydroxymethylsalicylate | cytosol | 1.2.1.- | 1423810_._4_._peg_._1915 | -